Pentose phosphate pathway in an organism or community that the file does not name
Subsystem of KG10 (YunliEricHsieh/IMIC), a genome-scale metabolic model of an organism or community that the file does not name. It holds 6 reactions and 6 genes.
The model file names no subsystems; reactions are grouped by the subsystem or pathway that their identifiers have in BiGG, VMH, KEGG or MetaCyc, so a group may be only a fragment of its pathway.

1. 2-deoxy-D-ribose-5-phosphate acetaldehyde-lyase (D-glyceraldehyde-3-phosphate-forming), EC 4.1.2.4
   deoxyribose-5-phosphate <=> Acetaldehyde + Glyceraldehyde3-phosphate  (cytosol)
   Genes: gene-HLX51_04215

2. sedoheptulose-7-phosphate:D-glyceraldehyde-3-phosphate glyceronetransferase, EC 2.2.1.2
   Glyceraldehyde3-phosphate + Sedoheptulose7-phosphate <=> D-fructose-6-phosphate + D-Erythrose4-phosphate  (cytosol)
   Genes: gene-HLX51_13470

3. Sedoheptulose-7-phosphate:D-glyceraldehyde-3-phosphate glycolaldehyde transferase, EC 2.2.1.1
   Glyceraldehyde3-phosphate + Sedoheptulose7-phosphate <=> ribose-5-phosphate + D-Xylulose5-phosphate  (cytosol)
   Genes: gene-HLX51_13475

4. D-ribose-5-phosphate aldose-ketose-isomerase, EC 5.3.1.6
   ribose-5-phosphate <=> D-Ribulose5-phosphate  (cytosol)
   Genes: gene-HLX51_12175

5. D-Ribulose-5-phosphate 3-epimerase, EC 5.1.3.1
   D-Ribulose5-phosphate <=> D-Xylulose5-phosphate  (cytosol)
   Genes: gene-HLX51_12640

6. ATP:D-ribose-5-phosphate diphosphotransferase, EC 2.7.6.1
   ATP + ribose-5-phosphate <=> AMP + H+ + PRPP  (cytosol)
   Genes: gene-HLX51_04250